One subsystem of blankName (JBiaggi/GECKO), a genome-scale metabolic model of Yarrowia lipolytica CLIB122: 31 reactions and 17 genes.

1. catalase
   2 hydrogen peroxide + 1.97438e-05 prot_Q6C3J7 → oxygen + 2 H2O  (cytoplasm)
   Genes: YALI0E34265g

2. catalase
   2 hydrogen peroxide + 1.95729e-05 prot_Q6C3H7 → oxygen + 2 H2O  (cytoplasm)
   Genes: YALI0E34749g

3. catalase
   2 hydrogen peroxide + 1.82422e-05 prot_Q6BZT7 → oxygen + 2 H2O  (cytoplasm)
   Genes: YALI0F30987g

4. catalase
   2 hydrogen peroxide [peroxisome] + 1.97438e-05 prot_Q6C3J7 [cytoplasm] → oxygen [peroxisome] + 2 H2O [peroxisome]
   Genes: YALI0E34265g

5. catalase
   2 hydrogen peroxide [peroxisome] + 1.95729e-05 prot_Q6C3H7 [cytoplasm] → oxygen [peroxisome] + 2 H2O [peroxisome]
   Genes: YALI0E34749g

6. catalase
   2 hydrogen peroxide [peroxisome] + 1.82422e-05 prot_Q6BZT7 [cytoplasm] → oxygen [peroxisome] + 2 H2O [peroxisome]
   Genes: YALI0F30987g

7. glycine cleavage system
   THF [mitochondrion] + L-glycine [mitochondrion] + NAD [mitochondrion] + 3.34138 prot_Q6C340 [cytoplasm] + 1.44593 prot_Q6C7J7 [cytoplasm] + 4.03215 prot_Q6C8C6 [cytoplasm] + 8.24963 prot_Q6CHE0 [cytoplasm] → 5,10-methylenetetrahydrofolate [mitochondrion] + H+_p+1 [mitochondrion] + NADH [mitochondrion] + carbon dioxide [mitochondrion] + ammonium [mitochondrion]
   Genes: YALI0E00242g and YALI0F02849g and YALI0D20768g and YALI0A09856g

8. malate dehydrogenase (reversible)
   H+_p+1 [mitochondrion] + NADH [mitochondrion] + oxaloacetate [mitochondrion] + 8.19513e-05 prot_Q6C8V3 [cytoplasm] → NAD [mitochondrion] + (S)-malate [mitochondrion]
   Genes: YALI0D16753g

9. malate dehydrogenase
   NAD [mitochondrion] + (S)-malate [mitochondrion] + 0.119775 prot_Q6C8V3 [cytoplasm] → H+_p+1 [mitochondrion] + NADH [mitochondrion] + oxaloacetate [mitochondrion]
   Genes: YALI0D16753g

10. malate dehydrogenase (reversible)
   H+_p+1 [mitochondrion] + NADH [mitochondrion] + oxaloacetate [mitochondrion] + 7.91575e-05 prot_Q6C5X9 [cytoplasm] → NAD [mitochondrion] + (S)-malate [mitochondrion]
   Genes: YALI0E14190g

11. malate dehydrogenase
   NAD [mitochondrion] + (S)-malate [mitochondrion] + 3.10322 prot_Q6C5X9 [cytoplasm] → H+_p+1 [mitochondrion] + NADH [mitochondrion] + oxaloacetate [mitochondrion]
   Genes: YALI0E14190g

12. citrate synthase
   H2O [mitochondrion] + acetyl-CoA [mitochondrion] + oxaloacetate [mitochondrion] + 0.0847937 prot_Q6C7I2 [cytoplasm] → H+_p+1 [mitochondrion] + citrate [mitochondrion] + coenzyme A [mitochondrion]
   Genes: YALI0E00638g

13. citrate synthase
   H2O [mitochondrion] + acetyl-CoA [mitochondrion] + oxaloacetate [mitochondrion] + 0.480388 prot_Q6C793 [cytoplasm] → H+_p+1 [mitochondrion] + citrate [mitochondrion] + coenzyme A [mitochondrion]
   Genes: YALI0E02684g

14. isocitrate lyase
   isocitrate + 1.43223 prot_P41555 → glyoxylate + succinate  (cytoplasm)
   Genes: YALI0C16885g

15. malate synthase
   glyoxylate + H2O + acetyl-CoA + 0.103489 prot_Q6C8J4 → H+_p+1 + (S)-malate + coenzyme A  (cytoplasm)
   Genes: YALI0D19140g

16. malate dehydrogenase, cytoplasmic (reversible)
   H+_p+1 + NADH + oxaloacetate + 7.91575e-05 prot_Q6C5X9 → NAD + (S)-malate  (cytoplasm)
   Genes: YALI0E14190g

17. malate dehydrogenase, cytoplasmic
   NAD + (S)-malate + 0.00843607 prot_Q6C5X9 → H+_p+1 + NADH + oxaloacetate  (cytoplasm)
   Genes: YALI0E14190g

18. malate synthase
   glyoxylate + H2O + acetyl-CoA + 0.106082 prot_Q6C5R9 → H+_p+1 + (S)-malate + coenzyme A  (cytoplasm)
   Genes: YALI0E15708g

19. isocitrate lyase
   isocitrate + 2.54137 prot_Q6BZP5 → glyoxylate + succinate  (cytoplasm)
   Genes: YALI0F31999g

20. malate synthase
   acetyl-CoA [peroxisome] + H2O [peroxisome] + glyoxylate [peroxisome] + 0.103489 prot_Q6C8J4 [cytoplasm] → H+_p+1 [peroxisome] + coenzyme A [peroxisome] + (S)-malate [peroxisome]
   Genes: YALI0D19140g

21. malate dehydrogenase, peroxisomal (reversible)
   H+_p+1 [peroxisome] + NADH [peroxisome] + oxaloacetate [peroxisome] + 8.19513e-05 prot_Q6C8V3 [cytoplasm] → NAD [peroxisome] + (S)-malate [peroxisome]
   Genes: YALI0D16753g

22. malate dehydrogenase, peroxisomal
   NAD [peroxisome] + (S)-malate [peroxisome] + 0.00873381 prot_Q6C8V3 [cytoplasm] → H+_p+1 [peroxisome] + NADH [peroxisome] + oxaloacetate [peroxisome]
   Genes: YALI0D16753g

23. malate dehydrogenase, peroxisomal (reversible)
   H+_p+1 [peroxisome] + NADH [peroxisome] + oxaloacetate [peroxisome] + 7.91575e-05 prot_Q6C5X9 [cytoplasm] → NAD [peroxisome] + (S)-malate [peroxisome]
   Genes: YALI0E14190g

24. malate dehydrogenase, peroxisomal
   NAD [peroxisome] + (S)-malate [peroxisome] + 0.00843607 prot_Q6C5X9 [cytoplasm] → H+_p+1 [peroxisome] + NADH [peroxisome] + oxaloacetate [peroxisome]
   Genes: YALI0E14190g

25. citrate synthase, peroxisomal
   acetyl-CoA [peroxisome] + oxaloacetate [peroxisome] + H2O [peroxisome] + 0.0847937 prot_Q6C7I2 [cytoplasm] → H+_p+1 [peroxisome] + coenzyme A [peroxisome] + citrate [peroxisome]
   Genes: YALI0E00638g

26. citrate synthase, peroxisomal
   acetyl-CoA [peroxisome] + oxaloacetate [peroxisome] + H2O [peroxisome] + 0.480388 prot_Q6C793 [cytoplasm] → H+_p+1 [peroxisome] + coenzyme A [peroxisome] + citrate [peroxisome]
   Genes: YALI0E02684g

27. malate synthase
   acetyl-CoA [peroxisome] + H2O [peroxisome] + glyoxylate [peroxisome] + 0.106082 prot_Q6C5R9 [cytoplasm] → H+_p+1 [peroxisome] + coenzyme A [peroxisome] + (S)-malate [peroxisome]
   Genes: YALI0E15708g

28. cis-aconitate(3-) to isocitrate
   H2O [mitochondrion] + cis-aconitate [mitochondrion] + 0.0763747 prot_Q6C9P6 [cytoplasm] → isocitrate [mitochondrion]
   Genes: YALI0D09361g

29. cis-aconitate(3-) to isocitrate (reversible)
   isocitrate [mitochondrion] + 2.90656 prot_Q6C9P6 [cytoplasm] → H2O [mitochondrion] + cis-aconitate [mitochondrion]
   Genes: YALI0D09361g

30. cis-aconitate(3-) to isocitrate
   H2O [mitochondrion] + cis-aconitate [mitochondrion] + 0.0488509 prot_Q6C5V2 [cytoplasm] → isocitrate [mitochondrion]
   Genes: YALI0E14949g

31. cis-aconitate(3-) to isocitrate (reversible)
   isocitrate [mitochondrion] + 2.05502 prot_Q6C5V2 [cytoplasm] → H2O [mitochondrion] + cis-aconitate [mitochondrion]
   Genes: YALI0E14949g

Subsystem: Glyoxylate and dicarboxylate metabolism